Phospholipid Biosynthesis CL(10:0/19:1(9Z)/10:0/19:1(9Z)) (SMP0559344)

Organism: Bacteroides sp. D22
Category: Metabolite Pathway / Metabolic
Propagated by homology from SMP0001778

Description:
Phospholipids are membrane components in E. coli. The major phospholipids of E. coli are phosphatidylethanolamine, phosphatidylglycerol, and cardiolipin. All phospholipids contain sn-glycerol-3-phosphate esterified with fatty acids at the sn-1 and sn-2 positions. The reaction starts from a glycerone phosphate (dihydroxyacetone phosphate) produced in glycolysis. The glycerone phosphate is transformed into an sn-glycerol 3-phosphate (glycerol 3 phosphate) by NADPH-driven glycerol-3-phosphate dehydrogenase. sn-Glycerol 3-phosphate is transformed to a 1-acyl-sn-glycerol 3-phosphate (lysophosphatidic acid). This can be achieved by an sn-glycerol-3-phosphate acyltransferase that interacts either with a long-chain acyl-CoA or with an acyl-[acp]. The 1-acyl-sn-glycerol 3-phosphate is transformed into a 1,2-diacyl-sn-glycerol 3-phosphate (phosphatidic acid) through a 1-acylglycerol-3-phosphate O-acyltransferase. This compound is then converted into a CPD-diacylglycerol through a CTP phosphatidate cytididyltransferase. CPD-diacylglycerol can be transformed either into an L-1-phosphatidylserine or an L-1-phosphatidylglycerol-phosphate through a phosphatidylserine synthase or a phosphatidylglycerophosphate synthase, respectively. The L-1-phosphatidylserine transforms into L-1-phosphatidylethanolamine through a phosphatidylserine decarboxylase. On the other hand, L-1-phosphatidylglycerol-phosphate gets transformed into an L-1-phosphatidyl-glycerol through a phosphatidylglycerophosphatase. These 2 products combine to produce a cardiolipin and an ethanolamine. The L-1 phosphatidyl-glycerol can also interact with cardiolipin synthase resulting in a glycerol and a cardiolipin.